One subsystem of EMBL GEMs Carnobacterium maltaromaticum LMA28, a genome-scale metabolic model of Carnobacterium maltaromaticum LMA28: 5 reactions and 4 genes.
The model file names no subsystems; reactions are grouped by the subsystem or pathway that their identifiers have in BiGG, VMH, KEGG or MetaCyc, so a group may be only a fragment of its pathway.

1. Allantoinase, EC 3.5.2.5
   Allantoin + H2O => Allantoate + H+  (cytosol)
   Genes: WP_015075255.1 or WP_015077425.1

2. Carbamate kinase, EC 2.7.2.2
   ATP + CO2 + Ammonium <=> ADP + Carbamoyl phosphate + 2 H+  (cytosol)
   Genes: arcC or arcC

3. Nitrite Reductase (Ubiquinole-8, periplasm)
   3 Ubiquinol-8 [cytosol] + 2 H+ [periplasm] + Nitrite [periplasm] => 3 Ubiquinone-8 [cytosol] + 2 H2O [periplasm] + Ammonium [periplasm]

4. Nitrite Reductase (Menaquinole-8, periplasm)
   3 Menaquinol 8 [cytosol] + 2 H+ [periplasm] + Nitrite [periplasm] => 3 Menaquinone 8 [cytosol] + 2 H2O [periplasm] + Ammonium [periplasm]

5. Ureidoglycolate hydrolase, EC 3.5.3.19
   2 H+ + H2O + (-)-Ureidoglycolate => CO2 + Glyoxylate + 2 Ammonium  (cytosol)
   Genes: WP_015076411.1

Subsystem: Nitrogen metabolism